myb71 (jotech/gapseq): PWY-8328
Organism: an organism or community that the file does not name
3 reactions and 5 genes.

- ATP + CoA + Acetate -> PPi + H+ + AMP + Acetyl-CoA in the cytosol. Acetate:CoA ligase (AMP-forming) (EC 6.2.1.1), encoded by MYb71_1_2261 or MYb71_1_2332 or MYb71_1_32 or MYb71_2_1248 or MYb71_2_1629. KEGG R00235; MetaNetX MNXR95413.
- ATP + Acetate -> PPi + Acetyl adenylate in the cytosol. ATP:acetate adenylyltransferase (EC 6.2.1.1), encoded by MYb71_1_2261 or MYb71_1_2332 or MYb71_1_32 or MYb71_2_1248 or MYb71_2_1629. KEGG R00316; MetaNetX MNXR105307.
- CoA + Acetyl adenylate -> H+ + AMP + Acetyl-CoA in the cytosol. acetyl adenylate:CoA acetyltransferase (EC 6.2.1.1), encoded by MYb71_1_2261 or MYb71_1_2332 or MYb71_1_32 or MYb71_2_1248 or MYb71_2_1629. KEGG R00236; MetaNetX MNXR105304.